A KEGG organism pathway
Organism: Tarenaya hassleriana (spider flower) (Eukaryotes > Plants > Eudicots > Caper family) (part 6 of 13)
Projected from a reference pathway through KEGG orthologs, so not all of it need apply to this organism.

[Reaction sequence 88]
1. GDP-mannose <=> GDP-4-dehydro-6-deoxy-D-mannose. GDP-mannose <=> GDP-4-dehydro-6-deoxy-D-mannose + H2O (R00888, EC 4.2.1.47). Catalysed by GDPmannose 4,6-dehydratase: 104821321, 104826596.
2. GDP-4-dehydro-6-deoxy-D-mannose <=> GDP-L-fucose. GDP-L-fucose + NADP+ <=> GDP-4-dehydro-6-deoxy-D-mannose + NADPH + H+ (R05692, EC 1.1.1.271). Catalysed by GDP-L-fucose synthase: 104812192.

[Reaction sequence 89]
1. L-Fucose <=> L-Fucose 1-phosphate. ATP + L-Fucose <=> ADP + L-Fucose 1-phosphate (R03161, EC 2.7.1.52). Catalysed by fucokinase / fucose-1-phosphate guanylyltransferase: 104815884.
2. L-Fucose 1-phosphate <=> GDP-L-fucose. GTP + L-Fucose 1-phosphate <=> Diphosphate + GDP-L-fucose (R01951, EC 2.7.7.30). Catalysed by fucokinase / fucose-1-phosphate guanylyltransferase: 104815884.

[Reaction sequence 90]
1. Acetyl-CoA + Oxaloacetate <=> Citrate. Reaction R00351 (104802267, 104803095, 104817150), as in step 1 of reaction sequence 26.
2. Citrate <=> Isocitrate. Reaction R01325 (104804279, 104806229, 104808872), as in step 2 of reaction sequence 26. Then: Reaction R01900 (104804279, 104806229, 104808872), as in step 2 of reaction sequence 26. Alternatively: Reaction R01324 (104804279, 104806229, 104808872), as in step 2 of reaction sequence 26.
3. Isocitrate <=> 2-Oxoglutarate. Reaction R01899 (104805654, 104822121, 104822397, 104823828), as in step 3 of reaction sequence 26. Then: Reaction R00268 (104805654, 104822121, 104822397, 104823828), as in step 3 of reaction sequence 26. Alternatively: Reaction R00267 (104805654, 104822121, 104822397, 104823828), as in step 3 of reaction sequence 26. Alternatively: Reaction R00709 (104807399, 104807435, 104816340, 104819681, 104823237, 104826907), as in step 3 of reaction sequence 26.
4. 2-Oxoglutarate + Enzyme N6-(lipoyl)lysine => [Dihydrolipoyllysine-residue succinyltransferase] S-succinyldihydrolipoyllysine. 2-Oxoglutarate + Thiamin diphosphate <=> 3-Carboxy-1-hydroxypropyl-ThPP + CO2 (R00621, EC 1.2.4.2). Catalysed by 2-oxoglutarate dehydrogenase E1 component: 104798368, 104807485. Then: 3-Carboxy-1-hydroxypropyl-ThPP + Enzyme N6-(lipoyl)lysine <=> [Dihydrolipoyllysine-residue succinyltransferase] S-succinyldihydrolipoyllysine + Thiamin diphosphate (R03316, EC 1.2.4.2). Catalysed by 2-oxoglutarate dehydrogenase E1 component: 104798368, 104807485. Alternatively: 2-Oxoglutarate + Enzyme N6-(lipoyl)lysine <=> [Dihydrolipoyllysine-residue succinyltransferase] S-succinyldihydrolipoyllysine + CO2 (R01700, EC 1.2.4.2). Catalysed by 2-oxoglutarate dehydrogenase E1 component: 104798368, 104807485.
5. [Dihydrolipoyllysine-residue succinyltransferase] S-succinyldihydrolipoyllysine => Succinyl-CoA + Enzyme N6-(dihydrolipoyl)lysine. Succinyl-CoA + Enzyme N6-(dihydrolipoyl)lysine <=> CoA + [Dihydrolipoyllysine-residue succinyltransferase] S-succinyldihydrolipoyllysine (R02570, EC 2.3.1.61). Catalysed by 2-oxoglutarate dehydrogenase E2 component (dihydrolipoamide succinyltransferase): 104811617, 104813428, 104818702.
6. Enzyme N6-(dihydrolipoyl)lysine <=> Enzyme N6-(lipoyl)lysine. Reaction R07618 (104818858, 104820298, 104820322, 104821792), as in step 4 of reaction sequence 21.
7. Succinyl-CoA <=> Succinate. GTP + Succinate + CoA <=> GDP + Orthophosphate + Succinyl-CoA (R00432, EC 6.2.1.4). Catalysed by succinyl-CoA synthetase alpha subunit: 104818374, 104819374; succinyl-CoA synthetase beta subunit: 104804042, 104820071. Alternatively: ITP + Succinate + CoA <=> IDP + Orthophosphate + Succinyl-CoA (R00727, EC 6.2.1.4). Catalysed by succinyl-CoA synthetase alpha subunit: 104818374, 104819374; succinyl-CoA synthetase beta subunit: 104804042, 104820071.
8. Succinate <=> Fumarate. Quinone + Succinate <=> Hydroquinone + Fumarate (R02164, EC 1.3.5.1). Catalysed by succinate dehydrogenase (ubiquinone) flavoprotein subunit: 104819221, 104821278; succinate dehydrogenase (ubiquinone) iron-sulfur subunit: 104805354, 104819308, 104824570; succinate dehydrogenase (ubiquinone) cytochrome b560 subunit: 104799736.
9. Fumarate <=> (S)-Malate. (S)-Malate <=> Fumarate + H2O (R01082, EC 4.2.1.2). Catalysed by fumarate hydratase, class II: 104802185.
10. (S)-Malate <=> Oxaloacetate. Reaction R00342 (104801085, 104806834, 104808620, 104826085, 104799628, 104804850, 104807857, 104815567, 104818455, 104821420), as in step 6 of reaction sequence 35.

[Reaction sequence 91 (genes listed for only part of it)]
1. trans,trans-Farnesyl diphosphate <=> Presqualene diphosphate. 2 trans,trans-Farnesyl diphosphate <=> Diphosphate + Presqualene diphosphate (R00702, EC 2.5.1.21). Catalysed by farnesyl-diphosphate farnesyltransferase: 104804345, 104819625.
2. Presqualene diphosphate <=> Squalene. Presqualene diphosphate + NADPH + H+ <=> Diphosphate + Squalene + NADP+ (R02872, EC 2.5.1.21). Catalysed by farnesyl-diphosphate farnesyltransferase: 104804345, 104819625.
3. Squalene <=> (S)-2,3-Epoxysqualene. Squalene + Oxygen + [Reduced NADPH---hemoprotein reductase] <=> (S)-2,3-Epoxysqualene + [Oxidized NADPH---hemoprotein reductase] + H2O (R02874, EC 1.14.14.17). Catalysed by squalene monooxygenase: 104798890, 104798908, 104798909, 104801658, 104807642, 104822879, 104823679, 104823760.
4. (S)-2,3-Epoxysqualene <=> Lanosterol (R03199, EC 5.4.99.7). Catalysed by lanosterol synthase: 104799632.
5. Lanosterol <=> 4,4-Dimethyl-5alpha-cholesta-8,14,24-trien-3beta-ol. Lanosterol + 3 [Reduced NADPH---hemoprotein reductase] + 3 Oxygen <=> 4,4-Dimethyl-5alpha-cholesta-8,14,24-trien-3beta-ol + Formate + 3 [Oxidized NADPH---hemoprotein reductase] + 4 H2O (R05640, EC 1.14.14.154). Catalysed by sterol 14alpha-demethylase: 104807262.
6. 4,4-Dimethyl-5alpha-cholesta-8,14,24-trien-3beta-ol <=> 14-Demethyllanosterol. 14-Demethyllanosterol + NADP+ <=> 4,4-Dimethyl-5alpha-cholesta-8,14,24-trien-3beta-ol + NADPH + H+ (R05639, EC 1.3.1.70). Catalysed by Delta14-sterol reductase: 104805104.
7. 14-Demethyllanosterol <=> 4alpha-Methylzymosterol-4-carboxylate. Reaction R07509. No gene is listed for this step.
8. 4alpha-Methylzymosterol-4-carboxylate <=> 3-Keto-4-methylzymosterol. Reaction R07494. No gene is listed for this step.
9. 3-Keto-4-methylzymosterol <=> 4alpha-Methylzymosterol. Reaction R07495. No gene is listed for this step.
10. 4alpha-Methylzymosterol <=> 4alpha-Carboxy-5alpha-cholesta-8,24-dien-3beta-ol. Reaction R12403. No gene is listed for this step.
11. 4alpha-Carboxy-5alpha-cholesta-8,24-dien-3beta-ol <=> Zymosterone. Reaction R12404. No gene is listed for this step.
12. Zymosterone <=> Zymosterol. Reaction R12405. No gene is listed for this step.
13. Zymosterol <=> 5alpha-Cholest-8-en-3beta-ol. Zymosterol + NADPH + H+ <=> 5alpha-Cholest-8-en-3beta-ol + NADP+ (R07498, EC 1.3.1.72). Catalysed by Delta24-sterol reductase: 104804923, 104815230.
14. 5alpha-Cholest-8-en-3beta-ol <=> Lathosterol. Lathosterol <=> 5alpha-Cholest-8-en-3beta-ol (R03353, EC 5.3.3.5). Catalysed by cholestenol Delta-isomerase: 104807222.
15. Lathosterol <=> 7-Dehydrocholesterol. Lathosterol + 2 Ferrocytochrome b5 + Oxygen + 2 H+ <=> 7-Dehydrocholesterol + 2 Ferricytochrome b5 + 2 H2O (R07215, EC 1.14.19.20). Catalysed by Delta7-sterol 5-desaturase: 104820939, 104822096, 104827161, 104827162.
16. 7-Dehydrocholesterol <=> Cholesterol. Cholesterol + NAD+ <=> 7-Dehydrocholesterol + NADH + H+ (R01451, EC 1.3.1.21). Catalysed by 7-dehydrocholesterol reductase: 104809047. Alternatively: Cholesterol + NADP+ <=> 7-Dehydrocholesterol + NADPH + H+ (R01456, EC 1.3.1.21). Catalysed by 7-dehydrocholesterol reductase: 104809047.

[Reaction sequence 92]
1. 1-Phosphatidyl-D-myo-inositol <=> (GlcNAc)1 (Ino-P)1. UDP-N-acetyl-D-glucosamine + 1-Phosphatidyl-D-myo-inositol <=> UDP + G00143 (R05916, EC 2.4.1.198). Catalysed by phosphatidylinositol N-acetylglucosaminyltransferase subunit A: 104799510; phosphatidylinositol N-acetylglucosaminyltransferase subunit H: 104819716; phosphatidylinositol N-acetylglucosaminyltransferase subunit C: 104798565; phosphatidylinositol N-acetylglucosaminyltransferase subunit Q: 104824423; phosphatidylinositol N-acetylglucosaminyltransferase subunit P: 104810012; dolichol phosphate-mannose biosynthesis regulatory protein: 104804589, 104808763.
2. (GlcNAc)1 (Ino-P)1 <=> (GlcN)1 (Ino-P)1. G00143 + H2O <=> G00144 + Acetate (R05917, EC 3.5.1.89). Catalysed by N-acetylglucosaminylphosphatidylinositol deacetylase: 104822320.
3. (GlcN)1 (Ino-P)1 <=> (GlcN)1 (Ino(acyl)-P)1. G00144 + Palmitoyl-CoA <=> G00145 + CoA (R05918, EC 2.3.-.-). Catalysed by glucosaminylphosphatidylinositol acyltransferase: 104812834.
4. (GlcN)1 (Ino(acyl)-P)1 <=> (GlcN)1 (Ino(acyl)-P)1 (Man)1. Dolichyl phosphate D-mannose + G00145 <=> Dolichyl phosphate + G00146 (R05919, EC 2.4.1.-). Catalysed by GPI mannosyltransferase 1 subunit M: 104799567; GPI mannosyltransferase 1 subunit X: 104806696.
5. (GlcN)1 (Ino(acyl)-P)1 (Man)1 <=> (GlcN)1 (Ino(acyl)-P)1 (Man)2. G00146 + Dolichyl phosphate D-mannose <=> G13128 + Dolichyl phosphate (R12350, EC 2.4.1.-). Catalysed by GPI mannosyltransferase 2: 104811063.
6. (GlcN)1 (Ino(acyl)-P)1 (Man)2 <=> (GlcN)1 (Ino(acyl)-P)1 (Man)2 (EtN)1 (P)1. G13128 + Phosphatidylethanolamine <=> G00148 + 1,2-Diacyl-sn-glycerol (R12351, EC 2.7.-.-). Catalysed by GPI ethanolamine phosphate transferase 1: 104821073.
7. (GlcN)1 (Ino(acyl)-P)1 (Man)2 (EtN)1 (P)1 <=> (GlcN)1 (Ino(acyl)-P)1 (Man)3 (EtN)1 (P)1. Dolichyl phosphate D-mannose + G00148 <=> Dolichyl phosphate + G00149 (R05922, EC 2.4.1.-). Catalysed by GPI mannosyltransferase 3: 104819083.
8. (GlcN)1 (Ino(acyl)-P)1 (Man)3 (EtN)1 (P)1 <=> (GlcN)1 (Ino(acyl)-P)1 (Man)3 (EtN)2 (P)2. Phosphatidylethanolamine + G00149 <=> 1,2-Diacyl-sn-glycerol + G13044 (R08107, EC 2.7.-.-). Catalysed by GPI ethanolamine phosphate transferase 2/3 subunit F: 104808174, 104812419; GPI ethanolamine phosphate transferase 3 subunit O: 104820866.
9. (GlcN)1 (Ino(acyl)-P)1 (Man)3 (EtN)2 (P)2 <=> (GlcN)1 (Ino(acyl)-P)1 (Man)3 (EtN)3 (P)3. Phosphatidylethanolamine + G13044 <=> 1,2-Diacyl-sn-glycerol + G13152 (R12702, EC 2.7.-.-). Catalysed by GPI ethanolamine phosphate transferase 2/3 subunit F: 104808174, 104812419; ethanolamine phosphate transferase 2 subunit G: 104824911.

[Reaction sequence 93 (genes listed for only part of it)]
1. Malonyl-[acyl-carrier protein] <=> Malonyl-[acp] methyl ester. Reaction R09543. No gene is listed for this step.
2. Malonyl-[acp] methyl ester <=> 3-Ketoglutaryl-[acp] methyl ester. Malonyl-[acp] methyl ester + Malonyl-[acyl-carrier protein] <=> 3-Ketoglutaryl-[acp] methyl ester + CO2 + Acyl-carrier protein (R10115, EC 2.3.1.179). Catalysed by 3-oxoacyl-[acyl-carrier-protein] synthase II: 104806123, 104808867, 104809050, 104812849, 104813853, 104824520.
3. 3-Ketoglutaryl-[acp] methyl ester <=> 3-Hydroxyglutaryl-[acp] methyl ester. 3-Ketoglutaryl-[acp] methyl ester + NADPH + H+ <=> 3-Hydroxyglutaryl-[acp] methyl ester + NADP+ (R10116, EC 1.1.1.100). Catalysed by 3-oxoacyl-[acyl-carrier protein] reductase: 104805760, 104807673, 104807894, 104827269.
4. 3-Hydroxyglutaryl-[acp] methyl ester <=> Enoylglutaryl-[acp] methyl ester. 3-Hydroxyglutaryl-[acp] methyl ester <=> Enoylglutaryl-[acp] methyl ester + H2O (R10117, EC 4.2.1.59). Catalysed by 3-hydroxyacyl-[acyl-carrier-protein] dehydratase: 104799058, 104801700, 104818493, 104824866.
5. Enoylglutaryl-[acp] methyl ester <=> Glutaryl-[acp] methyl ester. Enoylglutaryl-[acp] methyl ester + NADPH + H+ <=> Glutaryl-[acp] methyl ester + NADP+ (R10118, EC 1.3.1.10). Catalysed by enoyl-[acyl-carrier protein] reductase I: 104815336, 104826592.
6. Glutaryl-[acp] methyl ester <=> 3-Ketopimeloyl-[acp] methyl ester. Glutaryl-[acp] methyl ester + Malonyl-[acyl-carrier protein] <=> 3-Ketopimeloyl-[acp] methyl ester + CO2 + Acyl-carrier protein (R10119, EC 2.3.1.179). Catalysed by 3-oxoacyl-[acyl-carrier-protein] synthase II: 104806123, 104808867, 104809050, 104812849, 104813853, 104824520.
7. 3-Ketopimeloyl-[acp] methyl ester <=> 3-Hydroxypimeloyl-[acp] methyl ester. 3-Ketopimeloyl-[acp] methyl ester + NADPH + H+ <=> 3-Hydroxypimeloyl-[acp] methyl ester + NADP+ (R10120, EC 1.1.1.100). Catalysed by 3-oxoacyl-[acyl-carrier protein] reductase: 104805760, 104807673, 104807894, 104827269.
8. 3-Hydroxypimeloyl-[acp] methyl ester <=> Enoylpimeloyl-[acp] methyl ester. 3-Hydroxypimeloyl-[acp] methyl ester <=> Enoylpimeloyl-[acp] methyl ester + H2O (R10121, EC 4.2.1.59). Catalysed by 3-hydroxyacyl-[acyl-carrier-protein] dehydratase: 104799058, 104801700, 104818493, 104824866.
9. Enoylpimeloyl-[acp] methyl ester <=> Pimeloyl-[acyl-carrier protein] methyl ester. Enoylpimeloyl-[acp] methyl ester + NADPH + H+ <=> Pimeloyl-[acyl-carrier protein] methyl ester + NADP+ (R10122, EC 1.3.1.10). Catalysed by enoyl-[acyl-carrier protein] reductase I: 104815336, 104826592.
10. Pimeloyl-[acyl-carrier protein] methyl ester <=> Pimeloyl-[acyl-carrier protein]. Reaction R09725. No gene is listed for this step.

[Reaction sequence 94 (genes listed for only part of it)]
1. L-Glutamyl-tRNA(Glu) <=> (S)-4-Amino-5-oxopentanoate. Reaction R04109 (104816785, 104820135, 104823688), as in step 2 of reaction sequence 18.
2. (S)-4-Amino-5-oxopentanoate <=> 5-Aminolevulinate. Reaction R02272 (104818177), as in step 3 of reaction sequence 18.
3. 5-Aminolevulinate <=> Porphobilinogen. Reaction R00036 (104813147), as in step 4 of reaction sequence 18.
4. Porphobilinogen <=> Hydroxymethylbilane. Reaction R00084 (104800860, 104819375), as in step 5 of reaction sequence 18.
5. Hydroxymethylbilane <=> Uroporphyrinogen III. Reaction R03165 (104803685), as in step 6 of reaction sequence 18.
6. Uroporphyrinogen III <=> Coproporphyrinogen III. Reaction R03197 (104803195, 104815572), as in step 7 of reaction sequence 18.
7. Coproporphyrinogen III <=> Coproporphyrin III. Coproporphyrinogen III + 3 Oxygen <=> Coproporphyrin III + 3 Hydrogen peroxide (R04178, EC 1.3.3.15). Catalysed by protoporphyrinogen/coproporphyrinogen III oxidase: 104802380, 104825927.
8. Coproporphyrin III <=> Fe-coproporphyrin III. Fe-coproporphyrin III + 2 H+ <=> Coproporphyrin III + Fe2+ (R11329, EC 4.99.1.9). Catalysed by protoporphyrin/coproporphyrin ferrochelatase: 104799173, 104819475.
9. Fe-coproporphyrin III <=> Heme. Reaction R11522. No gene is listed for this step.

[Reaction sequence 95 (genes listed for only part of it)]
1. UDP-N-acetyl-alpha-D-glucosamine <=> UDP-3-O-(3-hydroxytetradecanoyl)-N-acetylglucosamine. (3R)-3-Hydroxytetradecanoyl-[acyl-carrier protein] + UDP-N-acetyl-alpha-D-glucosamine <=> Acyl-carrier protein + UDP-3-O-(3-hydroxytetradecanoyl)-N-acetylglucosamine (R04567, EC 2.3.1.129). Catalysed by UDP-N-acetylglucosamine acyltransferase: 104807985, 104827538.
2. UDP-3-O-(3-hydroxytetradecanoyl)-N-acetylglucosamine <=> UDP-3-O-(3-hydroxytetradecanoyl)-D-glucosamine. UDP-3-O-(3-hydroxytetradecanoyl)-N-acetylglucosamine + H2O <=> UDP-3-O-(3-hydroxytetradecanoyl)-D-glucosamine + Acetate (R04587, EC 3.5.1.108). Catalysed by UDP-3-O-[3-hydroxymyristoyl] N-acetylglucosamine deacetylase: 104821906.
3. UDP-3-O-(3-hydroxytetradecanoyl)-D-glucosamine <=> UDP-2,3-bis(3-hydroxytetradecanoyl)glucosamine. UDP-3-O-(3-hydroxytetradecanoyl)-D-glucosamine + (3R)-3-Hydroxytetradecanoyl-[acyl-carrier protein] <=> UDP-2,3-bis(3-hydroxytetradecanoyl)glucosamine + Acyl-carrier protein (R04550, EC 2.3.1.191). Catalysed by UDP-3-O-[3-hydroxymyristoyl] glucosamine N-acyltransferase: 104812945.
4. UDP-2,3-bis(3-hydroxytetradecanoyl)glucosamine <=> Lipid X. Reaction R04549. No gene is listed for this step.
5. UDP-2,3-bis(3-hydroxytetradecanoyl)glucosamine + Lipid X <=> Lipid A disaccharide. UDP-2,3-bis(3-hydroxytetradecanoyl)glucosamine + Lipid X <=> UDP + Lipid A disaccharide (R04606, EC 2.4.1.182). Catalysed by lipid-A-disaccharide synthase: 104826609.
6. Lipid A disaccharide <=> 2,3,2'3'-Tetrakis(3-hydroxytetradecanoyl)-D-glucosaminyl-1,6-beta-D-glucosamine 1,4'-bisphosphate. ATP + Lipid A disaccharide <=> ADP + 2,3,2'3'-Tetrakis(3-hydroxytetradecanoyl)-D-glucosaminyl-1,6-beta-D-glucosamine 1,4'-bisphosphate (R04657, EC 2.7.1.130). Catalysed by tetraacyldisaccharide 4'-kinase: 104825406.
7. 2,3,2'3'-Tetrakis(3-hydroxytetradecanoyl)-D-glucosaminyl-1,6-beta-D-glucosamine 1,4'-bisphosphate <=> 3-Deoxy-D-manno-octulosonyl-lipid IV(A). 2,3,2'3'-Tetrakis(3-hydroxytetradecanoyl)-D-glucosaminyl-1,6-beta-D-glucosamine 1,4'-bisphosphate + CMP-3-deoxy-D-manno-octulosonate <=> 3-Deoxy-D-manno-octulosonyl-lipid IV(A) + CMP (R04658, EC 2.4.99.12). Catalysed by 3-deoxy-D-manno-octulosonic-acid transferase: 104816378.
8. 3-Deoxy-D-manno-octulosonyl-lipid IV(A) <=> KDO2-lipid IVA. 3-Deoxy-D-manno-octulosonyl-lipid IV(A) + CMP-3-deoxy-D-manno-octulosonate <=> KDO2-lipid IVA + CMP (R05074, EC 2.4.99.13). Catalysed by 3-deoxy-D-manno-octulosonic-acid transferase: 104816378.
9. KDO2-lipid IVA <=> Lauroyl-KDO2-lipid IV(A). Reaction R05146. No gene is listed for this step.
10. Lauroyl-KDO2-lipid IV(A) <=> KDO2-lipid A. Reaction R05075. No gene is listed for this step.

[Reaction sequence 96 (genes listed for only part of it)]
1. L-Glutamyl-tRNA(Glu) <=> (S)-4-Amino-5-oxopentanoate. Reaction R04109 (104816785, 104820135, 104823688), as in step 2 of reaction sequence 18.
2. (S)-4-Amino-5-oxopentanoate <=> 5-Aminolevulinate. Reaction R02272 (104818177), as in step 3 of reaction sequence 18.
3. 5-Aminolevulinate <=> Porphobilinogen. Reaction R00036 (104813147), as in step 4 of reaction sequence 18.
4. Porphobilinogen <=> Hydroxymethylbilane. Reaction R00084 (104800860, 104819375), as in step 5 of reaction sequence 18.
5. Hydroxymethylbilane <=> Uroporphyrinogen III. Reaction R03165 (104803685), as in step 6 of reaction sequence 18.
6. Uroporphyrinogen III <=> Precorrin 2. 2 S-Adenosyl-L-methionine + Uroporphyrinogen III <=> 2 S-Adenosyl-L-homocysteine + Precorrin 2 (R03194, EC 2.1.1.107). Catalysed by uroporphyrin-III C-methyltransferase: 104819056.
7. Precorrin 2 <=> Sirohydrochlorin. Reaction R03947. No gene is listed for this step.
8. Sirohydrochlorin <=> Siroheme. Siroheme + 2 H+ <=> Fe2+ + Sirohydrochlorin (R02864, EC 4.99.1.4). Catalysed by sirohydrochlorin ferrochelatase: 104801894, 104807109.

[Reaction sequence 97 (genes listed for only part of it)]
1. AMP <=> IMP. AMP + H2O <=> IMP + Ammonia (R00181, EC 3.5.4.6). Catalysed by AMP deaminase: 104806610, 104823377, 104827048.
2. IMP <=> Inosine. IMP + H2O <=> Inosine + Orthophosphate (R01126, EC 3.1.3.5). Catalysed by 5'/3'-nucleotidase: 104808540, 104812224, 104813948.
3. From the substrate of step 1: AMP <=> Adenosine. AMP + H2O <=> Adenosine + Orthophosphate (R00183, EC 3.1.3.5). Catalysed by 5'/3'-nucleotidase: 104808540, 104812224, 104813948.
4. Adenosine <=> Inosine. Reaction R01560. No gene is listed for this step.
5. Inosine <=> Hypoxanthine. Reaction R01863. No gene is listed for this step.
6. Hypoxanthine <=> Xanthine. Hypoxanthine + NAD+ + H2O <=> Xanthine + NADH + H+ (R01768, EC 1.17.1.4). Catalysed by xanthine dehydrogenase/oxidase: 104817905. Alternatively: Hypoxanthine + Oxygen + H2O <=> Xanthine + Hydrogen peroxide (R01769, EC 1.17.3.2). Catalysed by xanthine dehydrogenase/oxidase: 104817905.
7. Xanthine <=> Urate. Xanthine + NAD+ + H2O <=> Urate + NADH + H+ (R02103, EC 1.17.1.4). Catalysed by xanthine dehydrogenase/oxidase: 104817905. Alternatively: Xanthine + H2O + Oxygen <=> Urate + Hydrogen peroxide (R02107, EC 1.17.3.2). Catalysed by xanthine dehydrogenase/oxidase: 104817905.

[Reaction sequence 98 (genes listed for only part of it)]
1. 4-Hydroxybenzoate + all-trans-Polyprenyl diphosphate <=> 4-Hydroxy-3-polyprenylbenzoate. all-trans-Polyprenyl diphosphate + 4-Hydroxybenzoate <=> 4-Hydroxy-3-polyprenylbenzoate + Diphosphate (R05000, EC 2.5.1.39). Catalysed by 4-hydroxybenzoate polyprenyltransferase: 104814817.
2. 4-Hydroxy-3-polyprenylbenzoate <=> 3,4-Dihydroxy-5-polyprenylbenzoate. 4-Hydroxy-3-polyprenylbenzoate + 2 Reduced [2Fe-2S] ferredoxin + Oxygen + 2 H+ <=> 3,4-Dihydroxy-5-polyprenylbenzoate + 2 Oxidized [2Fe-2S] ferredoxin + H2O (R08770, EC 1.14.15.45). Catalysed by 4-hydroxy-3-polyprenylbenzoate 5-hydroxylase / 2-methoxy-6-polyprenylphenol 4-hydroxylase: 104821613.
3. 3,4-Dihydroxy-5-polyprenylbenzoate <=> 3-Methoxy-4-hydroxy-5-polyprenylbenzoate. 3,4-Dihydroxy-5-polyprenylbenzoate + S-Adenosyl-L-methionine <=> 3-Methoxy-4-hydroxy-5-polyprenylbenzoate + S-Adenosyl-L-homocysteine (R08771, EC 2.1.1.114). Catalysed by polyprenyldihydroxybenzoate methyltransferase / 3-demethylubiquinol 3-O-methyltransferase: 104800821.
4. 3-Methoxy-4-hydroxy-5-polyprenylbenzoate <=> 2-Polyprenyl-6-methoxyphenol. 3-Methoxy-4-hydroxy-5-polyprenylbenzoate <=> 2-Polyprenyl-6-methoxyphenol + CO2 (R08772, EC 4.1.1.130). Catalysed by 4-hydroxy-3-methoxy-5-polyprenylbenzoate decarboxylase: 104805201.
5. 2-Polyprenyl-6-methoxyphenol <=> 2-Methoxy-6-all-trans-polyprenyl-1,4-benzoquinol. 2-Polyprenyl-6-methoxyphenol + 2 Reduced [2Fe-2S] ferredoxin + Oxygen + 2 H+ <=> 2-Methoxy-6-all-trans-polyprenyl-1,4-benzoquinol + 2 Oxidized [2Fe-2S] ferredoxin + H2O (R13426, EC 1.14.15.46). Catalysed by 4-hydroxy-3-polyprenylbenzoate 5-hydroxylase / 2-methoxy-6-polyprenylphenol 4-hydroxylase: 104821613.
6. 2-Methoxy-6-all-trans-polyprenyl-1,4-benzoquinol <=> 5-Methoxy-2-methyl-3-(all-trans-polyprenyl)benzene-1,4-diol. S-Adenosyl-L-methionine + 2-Methoxy-6-all-trans-polyprenyl-1,4-benzoquinol <=> S-Adenosyl-L-homocysteine + 5-Methoxy-2-methyl-3-(all-trans-polyprenyl)benzene-1,4-diol (R09737, EC 2.1.1.201). Catalysed by 2-methoxy-6-polyprenyl-1,4-benzoquinol methylase: 104802911.
7. 5-Methoxy-2-methyl-3-(all-trans-polyprenyl)benzene-1,4-diol => 2-Polyprenyl-3-methyl-6-methoxy-1,4-benzoquinone. Reaction R13456. No gene is listed for this step.
8. 2-Polyprenyl-3-methyl-6-methoxy-1,4-benzoquinone <=> 2-Polyprenyl-3-methyl-5-hydroxy-6-methoxy-1,4-benzoquinone. Reaction R13408. No gene is listed for this step.
9. 2-Polyprenyl-3-methyl-5-hydroxy-6-methoxy-1,4-benzoquinone <=> Ubiquinone. 2-Polyprenyl-3-methyl-5-hydroxy-6-methoxy-1,4-benzoquinone + S-Adenosyl-L-methionine <=> Ubiquinone + S-Adenosyl-L-homocysteine (R08781, EC 2.1.1.64). Catalysed by polyprenyldihydroxybenzoate methyltransferase / 3-demethylubiquinol 3-O-methyltransferase: 104800821.

[Reaction sequence 99 (genes listed for only part of it)]
1. Campesterol <=> 22alpha-Hydroxy-campesterol. Campesterol + Oxygen + [Reduced NADPH---hemoprotein reductase] <=> 22alpha-Hydroxy-campesterol + [Oxidized NADPH---hemoprotein reductase] + H2O (R07445, EC 1.14.14.178). Catalysed by steroid 22S-hydroxylase: 104819220, 104826953; steroid 22S-hydroxylase: 104802390.
2. 22alpha-Hydroxy-campesterol <=> (22S)-22-Hydroxycampest-4-en-3-one. 22alpha-Hydroxy-campesterol + [Reduced NADPH---hemoprotein reductase] + Oxygen <=> (22S)-22-Hydroxycampest-4-en-3-one + [Oxidized NADPH---hemoprotein reductase] + 2 H2O (R07446, EC 1.14.19.79). Catalysed by 3beta,22alpha-dihydroxysteroid 3-dehydrogenase: 104816550, 104823148.
3. (22S)-22-Hydroxycampest-4-en-3-one <=> 22alpha-Hydroxy-5alpha-campestan-3-one. (22S)-22-Hydroxycampest-4-en-3-one + NADPH + H+ <=> 22alpha-Hydroxy-5alpha-campestan-3-one + NADP+ (R07447, EC 1.3.1.22). Catalysed by steroid 5-alpha-reductase: 104806524.
4. 22alpha-Hydroxy-5alpha-campestan-3-one <=> 3-Dehydro-6-deoxoteasterone. 22alpha-Hydroxy-5alpha-campestan-3-one + [Reduced NADPH---hemoprotein reductase] + Oxygen <=> 3-Dehydro-6-deoxoteasterone + [Oxidized NADPH---hemoprotein reductase] + H2O (R07791, EC 1.14.14.147). Catalysed by 3-epi-6-deoxocathasterone 23-monooxygenase: 104807476; 3-epi-6-deoxocathasterone 23-monooxygenase: 104810577.
5. 3-Dehydro-6-deoxoteasterone <=> 6-Deoxotyphasterol. Reaction R07473. No gene is listed for this step.
6. 6-Deoxotyphasterol <=> 6-Deoxocastasterone. Reaction R07474. No gene is listed for this step.
7. 6-Deoxocastasterone <=> 6alpha-Hydroxycastasterone. 6-Deoxocastasterone + Oxygen + [Reduced NADPH---hemoprotein reductase] <=> 6alpha-Hydroxycastasterone + H2O + [Oxidized NADPH---hemoprotein reductase] (R07450, EC 1.14.14.179). Catalysed by brassinosteroid 6-oxygenase: 104823884; brassinosteroid 6-oxygenase / brassinolide synthase: 104805522, 104822777.
8. 6alpha-Hydroxycastasterone <=> Castasterone. 6alpha-Hydroxycastasterone + Oxygen + [Reduced NADPH---hemoprotein reductase] <=> Castasterone + 2 H2O + [Oxidized NADPH---hemoprotein reductase] (R07451, EC 1.14.14.179). Catalysed by brassinosteroid 6-oxygenase: 104823884; brassinosteroid 6-oxygenase / brassinolide synthase: 104805522, 104822777.

[Reaction sequence 100]
1. Propanoyl-CoA <=> Propenoyl-CoA. Propanoyl-CoA + Oxygen <=> Propenoyl-CoA + Hydrogen peroxide (R12356, EC 1.3.3.6). Catalysed by acyl-CoA oxidase: 104799116, 104800850, 104805957, 104806669, 104812770, 104814467, 104815504.
2. Propenoyl-CoA <=> 3-Hydroxypropionyl-CoA. 3-Hydroxypropionyl-CoA <=> Propenoyl-CoA + H2O (R03045, EC 4.2.1.17). Catalysed by enoyl-CoA hydratase: 104821796.
3. 3-Hydroxypropionyl-CoA <=> 3-Hydroxypropanoate. 3-Hydroxypropanoate + CoA <=> 3-Hydroxypropionyl-CoA + H2O (R03158, EC 3.1.2.4). Catalysed by 3-hydroxyisobutyryl-CoA hydrolase: 104800450, 104800451, 104802480, 104803614, 104804075, 104808747, 104826239, 104826312.
4. 3-Hydroxypropanoate <=> 3-Oxopropanoate. 3-Hydroxypropanoate + NAD+ <=> 3-Oxopropanoate + NADH + H+ (R01608, EC 1.1.1.59). Catalysed by 3-hydroxyisobutyrate/3-hydroxypropionate dehydrogenase: 104806251.
5. 3-Oxopropanoate <=> Acetyl-CoA. 3-Oxopropanoate + CoA + NAD+ <=> Acetyl-CoA + CO2 + NADH + H+ (R00705, EC 1.2.1.18, 1.2.1.27). Catalysed by malonate-semialdehyde dehydrogenase (acetylating) / methylmalonate-semialdehyde dehydrogenase: 104807185, 104807187. Alternatively: 3-Oxopropanoate + CoA + NADP+ <=> Acetyl-CoA + CO2 + NADPH + H+ (R00706, EC 1.2.1.18). Catalysed by malonate-semialdehyde dehydrogenase (acetylating) / methylmalonate-semialdehyde dehydrogenase: 104807185, 104807187.

[Reaction sequence 101 (genes listed for only part of it)]
1. Xanthine <=> Urate. Reaction R02103 (104817905), as in step 7 of reaction sequence 97. Alternatively: Reaction R02107 (104817905), as in step 7 of reaction sequence 97.
2. Urate <=> 5-Hydroxyisourate. Urate + Oxygen + H2O <=> 5-Hydroxyisourate + Hydrogen peroxide (R02106, EC 1.7.3.3). Catalysed by urate oxidase: 104801755, 104804947, 104823771.
3. 5-Hydroxyisourate <=> 5-Hydroxy-2-oxo-4-ureido-2,5-dihydro-1H-imidazole-5-carboxylate. 5-Hydroxyisourate + H2O <=> 5-Hydroxy-2-oxo-4-ureido-2,5-dihydro-1H-imidazole-5-carboxylate (R06601, EC 3.5.2.17). Catalysed by 5-hydroxyisourate hydrolase / 2-oxo-4-hydroxy-4-carboxy-5-ureidoimidazoline decarboxylase: 104799599.
4. 5-Hydroxy-2-oxo-4-ureido-2,5-dihydro-1H-imidazole-5-carboxylate <=> (S)-Allantoin. 5-Hydroxy-2-oxo-4-ureido-2,5-dihydro-1H-imidazole-5-carboxylate <=> (S)-Allantoin + CO2 (R06604, EC 4.1.1.97). Catalysed by 5-hydroxyisourate hydrolase / 2-oxo-4-hydroxy-4-carboxy-5-ureidoimidazoline decarboxylase: 104799599.
5. (S)-Allantoin <=> Allantoate. (S)-Allantoin + H2O <=> Allantoate (R02425, EC 3.5.2.5). Catalysed by allantoinase: 104806286, 104812854.
6. Allantoate <=> Urea. Reaction R02422. No gene is listed for this step.

[Reaction sequence 102 (genes listed for only part of it)]
1. Ammonia <=> L-Glutamine. ATP + L-Glutamate + Ammonia <=> ADP + Orthophosphate + L-Glutamine (R00253, EC 6.3.1.2). Catalysed by glutamine synthetase: 104802940, 104805629, 104815345, 104820336, 104821826, 104823838, 104826605.
2. L-Glutamine <=> Carbamoyl phosphate. 2 ATP + L-Glutamine + HCO3- + H2O <=> 2 ADP + Orthophosphate + L-Glutamate + Carbamoyl phosphate (R00575, EC 6.3.5.5). Catalysed by carbamoyl-phosphate synthase large subunit: 104800615, 104826356; carbamoyl-phosphate synthase small subunit: 104820363.
3. Carbamoyl phosphate <=> L-Citrulline. Reaction R01398 (104811378), as in step 1 of reaction sequence 77.
4. L-Citrulline <=> N-(L-Arginino)succinate. Reaction R01954 (104811595, 104825013), as in step 2 of reaction sequence 77.
5. N-(L-Arginino)succinate <=> L-Arginine. Reaction R01086 (104799791, 104806871), as in step 3 of reaction sequence 77.
6. L-Arginine <=> CO2 + Ammonia. Reaction R13308. No gene is listed for this step.

[Reaction sequence 103 (genes listed for only part of it)]
1. D-Glucose 1-phosphate <=> UDP-glucose. Reaction R00289 (104802909, 104820859, 104808371, 104811372, 104824329), as in step 1 of reaction sequence 48.
2. UDP-glucose <=> UDP-glucuronate. Reaction R00286 (104805508, 104809171, 104818338, 104821007, 104822019, 104823891), as in step 1 of reaction sequence 78.
3. UDP-glucuronate <=> beta-D-Glucuronoside. Reaction R01383. No gene is listed for this step.
4. beta-D-Glucuronoside <=> D-Glucuronate. Reaction R01478. No gene is listed for this step.
5. D-Glucuronate <=> L-Gulonate. L-Gulonate + NADP+ <=> D-Glucuronate + NADPH + H+ (R01481, EC 1.1.1.2). Catalysed by alcohol dehydrogenase (NADP+): 104805608, 104806546, 104816649.
6. L-Gulonate <=> L-Gulono-1,4-lactone. Reaction R02933. No gene is listed for this step.
7. L-Gulono-1,4-lactone => Ascorbate. L-Gulono-1,4-lactone + Oxygen <=> L-xylo-Hexulonolactone + Hydrogen peroxide (R03184, EC 1.1.3.8). Catalysed by L-gulonolactone oxidase: 104814776, 104817396, 104824215. Then: Ascorbate <=> L-xylo-Hexulonolactone (R00647). Non-enzymatic. Alternatively: L-Gulono-1,4-lactone + Oxygen <=> Ascorbate + Hydrogen peroxide (R10053, EC 1.1.3.8). Catalysed by L-gulonolactone oxidase: 104814776, 104817396, 104824215.

[Reaction sequence 104 (genes listed for only part of it)]
1. L-Valine <=> 3-Methyl-2-oxobutanoic acid. Reaction R01214 (104798381, 104801908, 104808469, 104816769, 104820011, 104821218, 104826506), as in step 5 of reaction sequence 11.
2. 3-Methyl-2-oxobutanoic acid <=> 2-Dehydropantoate. 5,10-Methylenetetrahydrofolate + 3-Methyl-2-oxobutanoic acid + H2O <=> Tetrahydrofolate + 2-Dehydropantoate (R01226, EC 2.1.2.11). Catalysed by 3-methyl-2-oxobutanoate hydroxymethyltransferase: 104817317.
3. 2-Dehydropantoate <=> (R)-Pantoate. Reaction R02472. No gene is listed for this step.

This pathway is Metabolic pathways - Tarenaya hassleriana (spider flower).
KEGG pathway thj01100
